One subsystem of 1263835.4 (emmamglass/PATHGENN), a genome-scale metabolic model of Mycoplasmoides pneumoniae MAC: 5 reactions and 3 genes.
The model file names no subsystems; reactions are grouped by the subsystem or pathway that their identifiers have in BiGG, VMH, KEGG or MetaCyc, so a group may be only a fragment of its pathway.
Identifiers like uue:UUR10_0021 are KEGG genes, often of other species, which seem to stand in for this genome's matching genes.

1. Diacylglycerol Acylhydrolase, EC 3.1.1.3, 3.1.1.79
   1,2-Diacyl-sn-glycerol + H2O <=> Glyceride + Carboxylic acid + H+  (cytosol)
   Genes: uue:UUR10_0021

2. Triacylglycerol acylhydrolase, EC 3.1.1.3
   Triglyceride + H2O <=> 1,2-Diacyl-sn-glycerol + Fatty acid + H+  (cytosol)
   Genes: uue:UUR10_0021

3. ATP:glycerol 3-phosphotransferase, EC 2.7.1.30
   Glycerol + ATP <=> ADP + H+ + Glycerol-3-phosphate  (cytosol)
   Genes: mpm:MPNA0500

4. UDPglucose:1,2-diacylglycerol 3-D-glucosyltransferase, EC 2.4.1.157, 2.4.1.336
   UDP-glucose + 1,2-Diacyl-sn-glycerol <=> Glcbeta1->3acyl2Gro + UDP  (cytosol)
   Genes: mpn:MPN483

5. Diglucosyl diacylglycerol synthase, EC 2.4.1.-, 2.4.1.315
   Glcbeta1->3acyl2Gro + UDP-glucose <=> Diglucosyl-diacylglycerol + UDP  (cytosol)
   Genes: mpn:MPN483

Genes: uue:UUR10_0021, mpm:MPNA0500, mpn:MPN483

Subsystem: Glycerolipid metabolism